# Amino sugar and nucleotide sugar metabolism - Bordetella genomosp. 13
KEGG pathway bgm00520
Organism: Bordetella genomosp. 13 (Prokaryotes > Bacteria > Betaproteobacteria > Bordetella)
Derived from the reference map by orthology, which does not show that the pathway is active here.
Only part of this genome's gene assignments is listed here.
Class: Metabolism > Glycan biosynthesis and metabolism

## UDP-MurNAc biosynthesis, Fru-6P => UDP-MurNAc (module M00995, complete in this genome)
Step 1: D-Fructose 6-phosphate => D-Glucosamine 6-phosphate. L-Glutamine + D-Fructose 6-phosphate <=> L-Glutamate + D-Glucosamine 6-phosphate (R00768, EC 2.6.1.16). Catalysed by glutamine---fructose-6-phosphate transaminase (isomerizing): CAL15_01160.
Step 2: D-Glucosamine 6-phosphate <=> alpha-D-Glucosamine 1-phosphate. Reaction R02060.
Step 3: alpha-D-Glucosamine 1-phosphate => N-Acetyl-alpha-D-glucosamine 1-phosphate. Acetyl-CoA + alpha-D-Glucosamine 1-phosphate <=> CoA + N-Acetyl-alpha-D-glucosamine 1-phosphate (R05332, EC 2.3.1.157). Catalysed by bifunctional UDP-N-acetylglucosamine pyrophosphorylase / glucosamine-1-phosphate N-acetyltransferase: CAL15_01130.
Step 4: N-Acetyl-alpha-D-glucosamine 1-phosphate => UDP-N-acetyl-alpha-D-glucosamine. UTP + N-Acetyl-alpha-D-glucosamine 1-phosphate <=> Diphosphate + UDP-N-acetyl-alpha-D-glucosamine (R00416, EC 2.7.7.23). Catalysed by bifunctional UDP-N-acetylglucosamine pyrophosphorylase / glucosamine-1-phosphate N-acetyltransferase: CAL15_01130.
Step 5: UDP-N-acetyl-alpha-D-glucosamine => UDP-N-acetyl-3-(1-carboxyvinyl)-D-glucosamine. Phosphoenolpyruvate + UDP-N-acetyl-alpha-D-glucosamine <=> UDP-N-acetyl-3-(1-carboxyvinyl)-D-glucosamine + Orthophosphate (R00660, EC 2.5.1.7). Catalysed by UDP-N-acetylglucosamine 1-carboxyvinyltransferase: CAL15_00925.
Step 6: UDP-N-acetyl-3-(1-carboxyvinyl)-D-glucosamine => UDP-N-acetylmuramate. UDP-N-acetylmuramate + NAD+ <=> UDP-N-acetyl-3-(1-carboxyvinyl)-D-glucosamine + NADH + H+ (R03191, EC 1.3.1.98). Catalysed by UDP-N-acetylmuramate dehydrogenase: CAL15_18170. Alternatively: UDP-N-acetylmuramate + NADP+ <=> UDP-N-acetyl-3-(1-carboxyvinyl)-D-glucosamine + NADPH + H+ (R03192, EC 1.3.1.98). Catalysed by UDP-N-acetylmuramate dehydrogenase: CAL15_18170.

## GDP-Man biosynthesis, Fru-6P => GDP-Man (module M01000, complete in this genome)
Step 1: D-Fructose 6-phosphate <=> D-Mannose 6-phosphate. D-Mannose 6-phosphate <=> D-Fructose 6-phosphate (R00772, EC 5.3.1.8). Catalysed by mannose-1-phosphate guanylyltransferase / mannose-6-phosphate isomerase: CAL15_12350, CAL15_23975.
Step 2: D-Mannose 6-phosphate <=> D-Mannose 1-phosphate (R01818, EC 5.4.2.8). Catalysed by phosphomannomutase / phosphoglucomutase: CAL15_04320, CAL15_12375.
Step 3: D-Mannose 1-phosphate <=> GDP-mannose. GTP + D-Mannose 1-phosphate <=> Diphosphate + GDP-mannose (R00885, EC 2.7.7.13). Catalysed by mannose-1-phosphate guanylyltransferase / mannose-6-phosphate isomerase: CAL15_12350, CAL15_23975.

## UDP-Galf biosynthesis, UDP-Glc => UDP-Galf (module M01004, complete in this genome)
Step 1: UDP-glucose <=> UDP-alpha-D-galactose (R00291, EC 5.1.3.2). Catalysed by UDP-glucose 4-epimerase: CAL15_06550, CAL15_22965.
Step 2: UDP-alpha-D-galactose <=> UDP-alpha-D-galactofuranose (R00505, EC 5.4.99.9). Catalysed by UDP-galactopyranose mutase: CAL15_23430.

## UDP-Glc biosynthesis, Glc => UDP-Glc (module M00549, partly present)
Step 1: alpha-D-Glucose => alpha-D-Glucose 6-phosphate. Reaction R01786 or R02189.
Step 2: alpha-D-Glucose 6-phosphate <=> D-Glucose 1-phosphate. D-Glucose 1-phosphate <=> alpha-D-Glucose 6-phosphate (R00959, EC 5.4.2.2). Catalysed by phosphomannomutase / phosphoglucomutase: CAL15_04320, CAL15_12375.
Step 3: D-Glucose 1-phosphate <=> UDP-glucose. UTP + D-Glucose 1-phosphate <=> Diphosphate + UDP-glucose (R00289, EC 2.7.7.9). Catalysed by UTP--glucose-1-phosphate uridylyltransferase: CAL15_18970.

## UDP-Xyl/L-Ara biosynthesis, UDP-Glc => UDP-Xyl => UDP-L-Ala (module M00997, partly present)
Step 1: UDP-glucose => UDP-glucuronate. UDP-glucose + H2O + 2 NAD+ <=> UDP-glucuronate + 2 NADH + 2 H+ (R00286, EC 1.1.1.22). Catalysed by UDPglucose 6-dehydrogenase: CAL15_01140.
Step 2: UDP-glucuronate => UDP-D-xylose. UDP-glucuronate <=> UDP-D-xylose + CO2 (R01384, EC 4.1.1.35). Catalysed by UDP-glucuronate decarboxylase: CAL15_06975.
Step 3: UDP-D-xylose <=> UDP-L-arabinose. Reaction R01473.

## Further reactions
- N-Acetylmuramic acid alpha-1-phosphate => UDP-N-acetylmuramate. N-Acetylmuramic acid alpha-1-phosphate + UTP <=> UDP-N-acetylmuramate + Diphosphate (R11025, EC 2.7.7.99). Catalysed by N-acetyl-alpha-D-muramate 1-phosphate uridylyltransferase: CAL15_19555.
- UDP-N-acetyl-alpha-D-glucosamine <=> UDP-N-acetyl-D-galactosamine (R00418, EC 5.1.3.7). Catalysed by UDP-N-acetylglucosamine/UDP-N-acetyl-alpha-D-glucosaminouronate 4-epimerase: CAL15_04230.
- UDP-N-acetyl-alpha-D-glucosamine <=> UDP-N-acetyl-D-mannosamine (R00420, EC 5.1.3.14). Catalysed by UDP-N-acetylglucosamine 2-epimerase (non-hydrolysing): CAL15_22950.
- alpha-D-Glucose 6-phosphate <=> beta-D-Fructose 6-phosphate (R02740, EC 5.3.1.9). Catalysed by glucose-6-phosphate isomerase: CAL15_04315.
- alpha-D-Glucose 6-phosphate <=> D-Fructose 6-phosphate (R13199, EC 5.3.1.9). Catalysed by glucose-6-phosphate isomerase: CAL15_04315.
- D-Glucose 1-phosphate <=> CDP-glucose. CTP + D-Glucose 1-phosphate <=> Diphosphate + CDP-glucose (R00956, EC 2.7.7.33). Catalysed by glucose-1-phosphate cytidylyltransferase: CAL15_00040.
- D-Glucose 1-phosphate => dTDP-glucose. dTTP + D-Glucose 1-phosphate <=> Diphosphate + dTDP-glucose (R02328, EC 2.7.7.24). Catalysed by glucose-1-phosphate thymidylyltransferase: CAL15_08055.
- UDP-L-arabinose <=> UDP-L-arabinofuranose (R09009, EC 5.4.99.9). Catalysed by UDP-galactopyranose mutase: CAL15_23430.
- D-Mannose => D-Mannose 6-phosphate. Protein N(pi)-phospho-L-histidine + D-Mannose <=> Protein histidine + D-Mannose 6-phosphate (R02630, EC 2.7.1.191). Catalysed by mannose PTS system EIIA component: CAL15_09685.

## Modules complete in this genome
- UDP-GlcNAc biosynthesis, prokaryotes, Fru-6P => UDP-GlcNAc (M00909)
- UDP-MurNAc biosynthesis, Fru-6P => UDP-MurNAc (M00995)
- UDP-MurNAc biosynthesis, anhMurNAc => UDP-MurNAc (M00996)
- UDP-Galf biosynthesis, UDP-Glc => UDP-Galf (M01004)
- GDP-Man biosynthesis, Fru-6P => GDP-Man (M01000)
